Pathway: Microbial metabolism in diverse environments - Aquimarina sp. BL5 (part 1 of 2)
KEGG pathway aqb01120
Organism: Aquimarina sp. BL5 (Prokaryotes > Bacteria > Bacteroidota > Aquimarina)
The steps and any description are KEGG's general ones. This genome's genes are matched to them by orthology.
Class: Pathway map

Pentose phosphate pathway, non-oxidative phase, fructose-6P => ribose-5P (module M00007, complete in this genome)
1) D-Fructose 6-phosphate + D-Glyceraldehyde 3-phosphate <=> D-Erythrose 4-phosphate + D-Xylulose 5-phosphate (R01067, EC 2.2.1.1). Catalysed by transketolase: D1818_22520, D1818_22525.
2) D-Erythrose 4-phosphate + D-Fructose 6-phosphate <=> Sedoheptulose 7-phosphate + D-Glyceraldehyde 3-phosphate. Sedoheptulose 7-phosphate + D-Glyceraldehyde 3-phosphate <=> D-Erythrose 4-phosphate + D-Fructose 6-phosphate (R08575, EC 2.2.1.2). Catalysed by transaldolase: fsa (D1818_15055), fsa (D1818_23620).
3) Sedoheptulose 7-phosphate + D-Glyceraldehyde 3-phosphate <=> D-Ribose 5-phosphate + D-Xylulose 5-phosphate (R01641, EC 2.2.1.1). Catalysed by transketolase: D1818_22520, D1818_22525.
4) D-Xylulose 5-phosphate <=> D-Ribulose 5-phosphate. D-Ribulose 5-phosphate <=> D-Xylulose 5-phosphate (R01529, EC 5.1.3.1). Catalysed by ribulose-phosphate 3-epimerase: D1818_09530.
5) D-Ribulose 5-phosphate <=> D-Ribose 5-phosphate. D-Ribose 5-phosphate <=> D-Ribulose 5-phosphate (R01056, EC 5.3.1.6). Catalysed by ribose 5-phosphate isomerase B: rpiB (D1818_14630).

Galacturonate degradation, bacteria, galacturonate => pyruvate + glyceraldehyde-3P (module M00631, complete in this genome)
1) D-Galacturonate <=> D-Tagaturonate (R01983, EC 5.3.1.12). Catalysed by glucuronate isomerase: D1818_12340.
2) D-Tagaturonate <=> D-Altronate. D-Altronate + NAD+ <=> D-Tagaturonate + NADH + H+ (R02555, EC 1.1.1.58). Catalysed by tagaturonate reductase: D1818_05200.
3) D-Altronate <=> 2-Dehydro-3-deoxy-D-gluconate. D-Altronate <=> 2-Dehydro-3-deoxy-D-gluconate + H2O (R01540, EC 4.2.1.7). Catalysed by altronate hydrolase: D1818_05190.
4) 2-Dehydro-3-deoxy-D-gluconate <=> 2-Dehydro-3-deoxy-6-phospho-D-gluconate. ATP + 2-Dehydro-3-deoxy-D-gluconate <=> ADP + 2-Dehydro-3-deoxy-6-phospho-D-gluconate (R01541, EC 2.7.1.45). Catalysed by 2-dehydro-3-deoxygluconokinase: D1818_06365.
5) 2-Dehydro-3-deoxy-6-phospho-D-gluconate <=> Pyruvate + D-Glyceraldehyde 3-phosphate. 2-Dehydro-3-deoxy-6-phospho-D-gluconate <=> D-Glyceraldehyde 3-phosphate + Pyruvate (R05605, EC 4.1.2.14). Catalysed by 2-dehydro-3-deoxyphosphogluconate aldolase / (4S)-4-hydroxy-2-oxoglutarate aldolase: D1818_05185, D1818_06370, D1818_12400.

Phosphate acetyltransferase-acetate kinase pathway, acetyl-CoA => acetate (module M00579, complete in this genome)
1) Acetyl-CoA <=> Acetyl phosphate. Acetyl-CoA + Orthophosphate <=> CoA + Acetyl phosphate (R00230, EC 2.3.1.8). Catalysed by phosphate acetyltransferase: D1818_23690.
2) Acetyl phosphate <=> Acetate. ATP + Acetate <=> ADP + Acetyl phosphate (R00315, EC 2.7.2.1). Catalysed by acetate kinase: D1818_23695.

CAM (Crassulacean acid metabolism), dark (module M00168, complete in this genome)
1) Phosphoenolpyruvate + CO2 <=> Oxaloacetate. Orthophosphate + Oxaloacetate <=> H2O + Phosphoenolpyruvate + CO2 (R00345, EC 4.1.1.31). Catalysed by phosphoenolpyruvate carboxylase: D1818_03485.
2) Oxaloacetate <=> (S)-Malate. (S)-Malate + NAD+ <=> Oxaloacetate + NADH + H+ (R00342, EC 1.1.1.37). Catalysed by malate dehydrogenase: mdh (D1818_08855).

Reductive pentose phosphate cycle (Calvin cycle) (module M00165, partly present)
1) CO2 + D-Ribulose 1,5-bisphosphate <=> 3-Phospho-D-glycerate. Reaction R00024. No gene is listed for this step.
2) 3-Phospho-D-glycerate <=> 3-Phospho-D-glyceroyl phosphate. ATP + 3-Phospho-D-glycerate <=> ADP + 3-Phospho-D-glyceroyl phosphate (R01512, EC 2.7.2.3). Catalysed by phosphoglycerate kinase: D1818_14500.
3) 3-Phospho-D-glyceroyl phosphate <=> D-Glyceraldehyde 3-phosphate. D-Glyceraldehyde 3-phosphate + Orthophosphate + NAD+ <=> 3-Phospho-D-glyceroyl phosphate + NADH + H+ (R01061, EC 1.2.1.12). Catalysed by glyceraldehyde 3-phosphate dehydrogenase (phosphorylating): gap (D1818_01580), D1818_04590, gap (D1818_20680), gap (D1818_22995).
4) D-Glyceraldehyde 3-phosphate <=> Glycerone phosphate (R01015, EC 5.3.1.1). Catalysed by triosephosphate isomerase (TIM): D1818_20180.
5) D-Glyceraldehyde 3-phosphate + Glycerone phosphate <=> D-Fructose 1,6-bisphosphate. D-Fructose 1,6-bisphosphate <=> Glycerone phosphate + D-Glyceraldehyde 3-phosphate (R01068, EC 4.1.2.13). Catalysed by fructose-bisphosphate aldolase, class II: D1818_09430.
6) D-Fructose 1,6-bisphosphate <=> D-Fructose 6-phosphate. D-Fructose 1,6-bisphosphate + H2O <=> D-Fructose 6-phosphate + Orthophosphate (R00762, EC 3.1.3.11). Catalysed by fructose-1,6-bisphosphatase I: D1818_12710.
7) D-Fructose 6-phosphate + D-Glyceraldehyde 3-phosphate <=> D-Erythrose 4-phosphate + D-Xylulose 5-phosphate. Reaction R01067 (D1818_22520, D1818_22525), as in step 1 of module M00007.
8) D-Erythrose 4-phosphate + Glycerone phosphate <=> Sedoheptulose 1,7-bisphosphate. Sedoheptulose 1,7-bisphosphate <=> Glycerone phosphate + D-Erythrose 4-phosphate (R01829, EC 4.1.2.13). Catalysed by fructose-bisphosphate aldolase, class II: D1818_09430.
9) From the product of step 7: D-Erythrose 4-phosphate + D-Fructose 6-phosphate <=> Sedoheptulose 7-phosphate + D-Glyceraldehyde 3-phosphate. Reaction R08575 (fsa), as in step 2 of module M00007.
10) From the product of step 8: Sedoheptulose 1,7-bisphosphate <=> Sedoheptulose 7-phosphate. Reaction R01845. No gene is listed for this step.
11) Sedoheptulose 7-phosphate + D-Glyceraldehyde 3-phosphate <=> D-Ribose 5-phosphate + D-Xylulose 5-phosphate. Reaction R01641 (D1818_22520, D1818_22525), as in step 3 of module M00007.
12) D-Ribose 5-phosphate <=> D-Ribulose 5-phosphate. Reaction R01056 (rpiB), as in step 5 of module M00007.
13) From the product of step 11: D-Xylulose 5-phosphate <=> D-Ribulose 5-phosphate. Reaction R01529 (D1818_09530), as in step 4 of module M00007.
14) D-Ribulose 5-phosphate <=> D-Ribulose 1,5-bisphosphate. Reaction R01523. No gene is listed for this step.

Pentose phosphate pathway (Pentose phosphate cycle) (module M00004, partly present)
1) beta-D-Glucose 6-phosphate <=> D-Glucono-1,5-lactone 6-phosphate. Reaction R02736 or R10907. No gene is listed for this step.
2) D-Glucono-1,5-lactone 6-phosphate <=> 6-Phospho-D-gluconate. D-Glucono-1,5-lactone 6-phosphate + H2O <=> 6-Phospho-D-gluconate (R02035, EC 3.1.1.31). Catalysed by 6-phosphogluconolactonase: D1818_05025.
3) 6-Phospho-D-gluconate <=> D-Ribulose 5-phosphate. 6-Phospho-D-gluconate + NADP+ <=> D-Ribulose 5-phosphate + CO2 + NADPH + H+ (R01528, EC 1.1.1.44). Catalysed by 6-phosphogluconate dehydrogenase: D1818_00815. Alternatively: 6-Phospho-D-gluconate + NAD+ <=> D-Ribulose 5-phosphate + CO2 + NADH + H+ (R10221, EC 1.1.1.343). Catalysed by 6-phosphogluconate dehydrogenase: D1818_00815.
4) D-Ribulose 5-phosphate <=> D-Xylulose 5-phosphate. Reaction R01529 (D1818_09530), as in step 4 of module M00007.
5) From the product of step 3: D-Ribulose 5-phosphate <=> D-Ribose 5-phosphate. Reaction R01056 (rpiB), as in step 5 of module M00007.
6) D-Ribose 5-phosphate + D-Xylulose 5-phosphate <=> Sedoheptulose 7-phosphate + D-Glyceraldehyde 3-phosphate. Reaction R01641 (D1818_22520, D1818_22525), as in step 3 of module M00007.
7) Sedoheptulose 7-phosphate + D-Glyceraldehyde 3-phosphate <=> D-Erythrose 4-phosphate + D-Fructose 6-phosphate. Reaction R08575 (fsa), as in step 2 of module M00007.
8) D-Erythrose 4-phosphate + D-Xylulose 5-phosphate <=> D-Fructose 6-phosphate + D-Glyceraldehyde 3-phosphate. Reaction R01067 (D1818_22520, D1818_22525), as in step 1 of module M00007.
9) D-Fructose 6-phosphate <=> alpha-D-Glucose 6-phosphate. alpha-D-Glucose 6-phosphate <=> D-Fructose 6-phosphate (R13199, EC 5.3.1.9). Catalysed by glucose-6-phosphate isomerase: D1818_15485.
10) alpha-D-Glucose 6-phosphate <=> beta-D-Glucose 6-phosphate (R02739, EC 5.3.1.9). Catalysed by glucose-6-phosphate isomerase: D1818_15485.

Reductive citrate cycle (Arnon-Buchanan cycle) (module M00173, partly present)
1) Acetyl-CoA <=> Pyruvate. Reaction R01196 or R10866. No gene is listed for this step.
2) Pyruvate <=> Phosphoenolpyruvate. Reaction R00199 or R00206. No gene is listed for this step.
3) Phosphoenolpyruvate <=> Oxaloacetate. Reaction R00345 (D1818_03485), as in step 1 of module M00168.
  Alternative to steps 2-3: Pyruvate <=> Oxaloacetate. ATP + Pyruvate + HCO3- <=> ADP + Orthophosphate + Oxaloacetate (R00344, EC 6.4.1.1). Catalysed by pyruvate carboxylase: D1818_20920; pyruvate carboxylase subunit A: accC (D1818_06195).
4) Oxaloacetate <=> (S)-Malate. Reaction R00342 (mdh), as in step 2 of module M00168.
5) (S)-Malate <=> Fumarate. (S)-Malate <=> Fumarate + H2O (R01082, EC 4.2.1.2). Catalysed by fumarate hydratase, class II: fumC (D1818_04030).
6) Fumarate <=> Succinate. Quinone + Succinate <=> Hydroquinone + Fumarate (R02164, EC 1.3.5.1). Catalysed by succinate dehydrogenase flavoprotein subunit: D1818_12940; succinate dehydrogenase iron-sulfur subunit: D1818_12935; succinate dehydrogenase cytochrome b subunit: D1818_12945.
7) Succinate <=> Succinyl-CoA. ATP + Succinate + CoA <=> ADP + Orthophosphate + Succinyl-CoA (R00405, EC 6.2.1.5). Catalysed by succinyl-CoA synthetase alpha subunit: D1818_03070; succinyl-CoA synthetase beta subunit: D1818_21990.
8) Succinyl-CoA <=> 2-Oxoglutarate. Reaction R01197. No gene is listed for this step.
9) 2-Oxoglutarate <=> Isocitrate. Isocitrate + NADP+ <=> 2-Oxoglutarate + CO2 + NADPH + H+ (R00267, EC 1.1.1.42). Catalysed by isocitrate dehydrogenase: D1818_04610, D1818_12475.
10) Isocitrate <=> cis-Aconitate. Isocitrate <=> cis-Aconitate + H2O (R01900, EC 4.2.1.3). Catalysed by aconitate hydratase 2 / 2-methylisocitrate dehydratase: D1818_22305; aconitate hydratase A / 2-methylisocitrate dehydratase: D1818_22310.
11) cis-Aconitate <=> Citrate. Citrate <=> cis-Aconitate + H2O (R01325, EC 4.2.1.3). Catalysed by aconitate hydratase 2 / 2-methylisocitrate dehydratase: D1818_22305; aconitate hydratase A / 2-methylisocitrate dehydratase: D1818_22310.
12) Citrate <=> (3S)-Citryl-CoA. Reaction R01322. No gene is listed for this step.
13) (3S)-Citryl-CoA <=> Oxaloacetate + Acetyl-CoA. Reaction R00354. No gene is listed for this step.

Phenylacetate degradation, phenylaxetate => acetyl-CoA/succinyl-CoA (module M00878, partly present)
1) Phenylacetic acid <=> Phenylacetyl-CoA. ATP + Phenylacetic acid + CoA <=> AMP + Diphosphate + Phenylacetyl-CoA (R02539, EC 6.2.1.30). Catalysed by phenylacetate-CoA ligase: D1818_24885.
2) Phenylacetyl-CoA <=> 2-(1,2-Epoxy-1,2-dihydrophenyl)acetyl-CoA. Phenylacetyl-CoA + Oxygen + NADPH + H+ <=> 2-(1,2-Epoxy-1,2-dihydrophenyl)acetyl-CoA + H2O + NADP+ (R09838, EC 1.14.13.149). Catalysed by ring-1,2-phenylacetyl-CoA epoxidase subunit PaaA: D1818_18145; ring-1,2-phenylacetyl-CoA epoxidase subunit PaaB: D1818_18150; ring-1,2-phenylacetyl-CoA epoxidase subunit PaaC: paaI (D1818_18160); ring-1,2-phenylacetyl-CoA epoxidase subunit PaaD: paaJ (D1818_18165); ring-1,2-phenylacetyl-CoA epoxidase subunit PaaE: D1818_14245, paaK (D1818_18140).
3) 2-(1,2-Epoxy-1,2-dihydrophenyl)acetyl-CoA <=> 2-Oxepin-2(3H)-ylideneacetyl-CoA (R09837, EC 5.3.3.18). Catalysed by 2-(1,2-epoxy-1,2-dihydrophenyl)acetyl-CoA isomerase: D1818_18175.
4) 2-Oxepin-2(3H)-ylideneacetyl-CoA <=> 3-Oxo-5,6-dehydrosuberyl-CoA semialdehyde. 2-Oxepin-2(3H)-ylideneacetyl-CoA + H2O <=> 3-Oxo-5,6-dehydrosuberyl-CoA semialdehyde (R09836, EC 3.3.2.12). Catalysed by oxepin-CoA hydrolase / 3-oxo-5,6-dehydrosuberyl-CoA semialdehyde dehydrogenase: paaZ (D1818_18215).
5) 3-Oxo-5,6-dehydrosuberyl-CoA semialdehyde <=> 3-Oxo-5,6-dehydrosuberyl-CoA. 3-Oxo-5,6-dehydrosuberyl-CoA semialdehyde + NADP+ + H2O <=> 3-Oxo-5,6-dehydrosuberyl-CoA + NADPH + H+ (R09820, EC 1.2.1.91). Catalysed by oxepin-CoA hydrolase / 3-oxo-5,6-dehydrosuberyl-CoA semialdehyde dehydrogenase: paaZ.
6) 3-Oxo-5,6-dehydrosuberyl-CoA <=> 5-Carboxy-2-pentenoyl-CoA. 3-Oxo-5,6-dehydrosuberyl-CoA + CoA <=> 5-Carboxy-2-pentenoyl-CoA + Acetyl-CoA (R09839, EC 2.3.1.223). Catalysed by 2-(1,2-epoxy-1,2-dihydrophenyl)acetyl-CoA isomerase: D1818_18175.
7) 5-Carboxy-2-pentenoyl-CoA <=> (3S)-3-Hydroxyadipyl-CoA. Reaction R06942. No gene is listed for this step.
8) (3S)-3-Hydroxyadipyl-CoA <=> 3-Oxoadipyl-CoA. (3S)-3-Hydroxyadipyl-CoA + NAD+ <=> 3-Oxoadipyl-CoA + NADH + H+ (R06941, EC 1.1.1.157). Catalysed by 3-hydroxybutyryl-CoA dehydrogenase: D1818_04370, D1818_18180.
9) 3-Oxoadipyl-CoA <=> Succinyl-CoA. Succinyl-CoA + Acetyl-CoA <=> CoA + 3-Oxoadipyl-CoA (R00829, EC 2.3.1.16, 2.3.1.174). Catalysed by acetyl-CoA acyltransferase: D1818_06640; 3-oxoadipyl-CoA thiolase: pcaF (D1818_18200).

Formaldehyde assimilation, serine pathway (module M00346, partly present)
1) Glycine <=> L-Serine. 5,10-Methylenetetrahydrofolate + Glycine + H2O <=> Tetrahydrofolate + L-Serine (R00945, EC 2.1.2.1). Catalysed by glycine hydroxymethyltransferase: D1818_04265.
2) L-Serine <=> Hydroxypyruvate. L-Serine + Glyoxylate <=> Hydroxypyruvate + Glycine (R00588, EC 2.6.1.45). Catalysed by alanine-glyoxylate transaminase / serine-glyoxylate transaminase / serine-pyruvate transaminase: D1818_22565.
3) Hydroxypyruvate <=> D-Glycerate. Reaction R01388. No gene is listed for this step.
4) D-Glycerate <=> 2-Phospho-D-glycerate. Reaction R08572. No gene is listed for this step.
5) 2-Phospho-D-glycerate <=> Phosphoenolpyruvate. 2-Phospho-D-glycerate <=> Phosphoenolpyruvate + H2O (R00658, EC 4.2.1.11). Catalysed by enolase 1/2/3: D1818_20015.
6) Phosphoenolpyruvate <=> Oxaloacetate. Reaction R00345 (D1818_03485), as in step 1 of module M00168.
7) Oxaloacetate <=> (S)-Malate. Reaction R00342 (mdh), as in step 2 of module M00168.
8) (S)-Malate <=> L-Malyl-CoA. Reaction R01256. No gene is listed for this step.
9) L-Malyl-CoA <=> Glyoxylate. Reaction R00473. No gene is listed for this step.
10) Glyoxylate <=> Glycine. Reaction R00588 (D1818_22565), as in step 2 of module M00346.

Assimilatory sulfate reduction, sulfate => H2S (module M00176, partly present)
1) Sulfate <=> Adenylyl sulfate. ATP + Sulfate <=> Diphosphate + Adenylyl sulfate (R00529, EC 2.7.7.4). Catalysed by sulfate adenylyltransferase subunit 1: D1818_10430; sulfate adenylyltransferase subunit 2: cysD (D1818_10435).
2) Adenylyl sulfate <=> 3'-Phosphoadenylyl sulfate. Reaction R00509. No gene is listed for this step.
3) 3'-Phosphoadenylyl sulfate <=> Sulfite. Thioredoxin + 3'-Phosphoadenylyl sulfate <=> Thioredoxin disulfide + Sulfite + Adenosine 3',5'-bisphosphate (R02021, EC 1.8.4.8). Catalysed by phosphoadenosine phosphosulfate reductase: D1818_10440.
4) Sulfite <=> Hydrogen sulfide. Hydrogen sulfide + 6 Oxidized ferredoxin + 3 H2O <=> Sulfite + 6 Reduced ferredoxin + 6 H+ (R00859, EC 1.8.7.1). Catalysed by sulfite reductase (ferredoxin): D1818_10425.

Assimilatory nitrate reduction, nitrate => ammonia (module M00531, partly present)
1) Nitrate <=> Nitrite. Nitrite + H2O + 2 Oxidized ferredoxin <=> Nitrate + 2 Reduced ferredoxin (R00791, EC 1.7.7.2). Catalysed by ferredoxin-nitrate reductase: D1818_23120.
2) Nitrite <=> Ammonia. Ammonia + 3 NAD+ + 2 H2O <=> Nitrite + 3 NADH + 3 H+ (R00787, EC 1.7.1.15). Catalysed by nitrite reductase (NADH) large subunit: D1818_23025; nitrite reductase (NADH) small subunit: nirD (D1818_23020).

Further reactions
  Acetyl-CoA <=> Malonyl-CoA. ATP + Acetyl-CoA + HCO3- <=> ADP + Orthophosphate + Malonyl-CoA (R00742, EC 6.4.1.2). Catalysed by acetyl-CoA carboxylase, biotin carboxylase subunit: accC (D1818_15360); acetyl-CoA carboxylase carboxyl transferase subunit alpha: D1818_22545; acetyl-CoA carboxylase carboxyl transferase subunit beta: D1818_09435; acetyl-CoA carboxylase biotin carboxyl carrier protein: accB (D1818_15365).
  Propanoyl-CoA <=> (S)-Methylmalonyl-CoA. ATP + Propanoyl-CoA + HCO3- <=> ADP + Orthophosphate + (S)-Methylmalonyl-CoA (R01859, EC 6.4.1.3). Catalysed by propionyl-CoA carboxylase beta subunit: D1818_06200.
  (S)-Methylmalonyl-CoA <=> (R)-Methylmalonyl-CoA. (R)-Methylmalonyl-CoA <=> (S)-Methylmalonyl-CoA (R02765, EC 5.1.99.1). Catalysed by methylmalonyl-CoA/ethylmalonyl-CoA epimerase: mce (D1818_15405).
  (R)-Methylmalonyl-CoA <=> Succinyl-CoA (R00833, EC 5.4.99.2). Catalysed by methylmalonyl-CoA mutase: D1818_22755, D1818_22770.
  (S)-3-Hydroxybutanoyl-CoA <=> Acetoacetyl-CoA. (S)-3-Hydroxybutanoyl-CoA + NAD+ <=> Acetoacetyl-CoA + NADH + H+ (R01975, EC 1.1.1.35). Catalysed by 3-hydroxyacyl-CoA dehydrogenase: D1818_06630.
  Acetoacetyl-CoA <=> Acetyl-CoA. 2 Acetyl-CoA <=> CoA + Acetoacetyl-CoA (R00238, EC 2.3.1.16, 2.3.1.9). Catalysed by acetyl-CoA C-acetyltransferase: D1818_01635; acetyl-CoA acyltransferase: D1818_06640.
  2-Hydroxymuconate <=> gamma-Oxalocrotonate (R03966, EC 5.3.2.6). Catalysed by 4-oxalocrotonate tautomerase: D1818_19600.
  2-Hydroxy-5-methyl-cis,cis-muconate <=> 2-Oxo-5-methyl-cis-muconate (R05389, EC 5.3.2.6). Catalysed by 4-oxalocrotonate tautomerase: D1818_19600.
  (2S)-Ethylmalonyl-CoA <=> (2R)-Ethylmalonyl-CoA (R09979, EC 5.1.99.1). Catalysed by methylmalonyl-CoA/ethylmalonyl-CoA epimerase: mce.
  Oxaloacetate + Acetyl-CoA <=> Citrate. Citrate + CoA <=> Acetyl-CoA + H2O + Oxaloacetate (R00351, EC 2.3.3.1). Catalysed by citrate synthase: D1818_20020.
  Isocitrate <=> Oxalosuccinate. Isocitrate + NADP+ <=> Oxalosuccinate + NADPH + H+ (R01899, EC 1.1.1.42). Catalysed by isocitrate dehydrogenase: D1818_04610, D1818_12475.
  Oxalosuccinate <=> 2-Oxoglutarate. Oxalosuccinate <=> 2-Oxoglutarate + CO2 (R00268, EC 1.1.1.42). Catalysed by isocitrate dehydrogenase: D1818_04610, D1818_12475.
  2-Oxoglutarate <=> L-Glutamate. L-Glutamate + NADP+ + H2O <=> 2-Oxoglutarate + Ammonia + NADPH + H+ (R00248, EC 1.4.1.13, 1.4.1.4). Catalysed by glutamate dehydrogenase (NADP+): D1818_13375; glutamate synthase (NADPH) large chain: D1818_05765; glutamate synthase (NADPH) small chain: D1818_05760.
  5-Oxopentanoate <=> Glutarate. 5-Oxopentanoate + NAD+ + H2O <=> Glutarate + NADH + H+ (R02401, EC 1.2.1.20). Catalysed by succinate-semialdehyde dehydrogenase / glutarate-semialdehyde dehydrogenase: D1818_01265.
  Glutaryl-CoA <=> Crotonoyl-CoA. Glutaryl-CoA + Electron-transferring flavoprotein <=> Crotonoyl-CoA + Reduced electron-transferring flavoprotein + CO2 (R02488, EC 1.3.8.6). Catalysed by glutaryl-CoA dehydrogenase: D1818_16840.
  L-2-Aminoadipate 6-semialdehyde <=> L-2-Aminoadipate (R13037). Catalysed by L-aminoadipate-semialdehyde dehydrogenase: D1818_13960.
  trans-Cinnamate <=> cis-3-(3-Carboxyethenyl)-3,5-cyclohexadiene-1,2-diol. trans-Cinnamate + Oxygen + NADH + H+ <=> cis-3-(3-Carboxyethenyl)-3,5-cyclohexadiene-1,2-diol + NAD+ (R06783, EC 1.14.12.19). Catalysed by 3-phenylpropionate/trans-cinnamate dioxygenase ferredoxin reductase component: D1818_05255.
  2-Hydroxy-6-ketononatrienedioate <=> 2-Hydroxy-2,4-pentadienoate. 2-Hydroxy-6-ketononatrienedioate + H2O <=> 2-Hydroxy-2,4-pentadienoate + Fumarate (R06789, EC 3.7.1.14). Catalysed by 2-hydroxy-6-oxonona-2,4-dienedioate hydrolase: D1818_10205.
  Acetate <=> Acetyl-CoA. ATP + Acetate + CoA <=> AMP + Diphosphate + Acetyl-CoA (R00235, EC 6.2.1.1). Catalysed by acetyl-CoA synthetase: acs (D1818_24015).
  Formate + Tetrahydrofolate <=> 10-Formyltetrahydrofolate. Tetrahydrofolate + Formate + ATP <=> ADP + Orthophosphate + 10-Formyltetrahydrofolate (R00943, EC 6.3.4.3). Catalysed by formate--tetrahydrofolate ligase: D1818_07885.
  10-Formyltetrahydrofolate <=> 5,10-Methenyltetrahydrofolate. 5,10-Methenyltetrahydrofolate + H2O <=> 10-Formyltetrahydrofolate + H+ (R01655, EC 3.5.4.9). Catalysed by methylenetetrahydrofolate dehydrogenase (NADP+) / methenyltetrahydrofolate cyclohydrolase: D1818_20100.
  5,10-Methenyltetrahydrofolate <=> 5,10-Methylenetetrahydrofolate. 5,10-Methylenetetrahydrofolate + NADP+ <=> 5,10-Methenyltetrahydrofolate + NADPH (R01220, EC 1.5.1.5). Catalysed by methylenetetrahydrofolate dehydrogenase (NADP+) / methenyltetrahydrofolate cyclohydrolase: D1818_20100.
  5,10-Methylenetetrahydrofolate <=> 5-Methyltetrahydrofolate. 5-Methyltetrahydrofolate + NAD+ <=> 5,10-Methylenetetrahydrofolate + NADH + H+ (R07168, EC 1.5.1.54). Catalysed by methylenetetrahydrofolate reductase (NADH): metF (D1818_10390).
  (2R)-3-Sulfolactate <=> 3-Sulfopyruvate. (2R)-3-Sulfolactate + NAD+ <=> 3-Sulfopyruvate + NADH + H+ (R07136, EC 1.1.1.37). Catalysed by malate dehydrogenase: mdh.
  L-Aspartate <=> 4-Phospho-L-aspartate. ATP + L-Aspartate <=> ADP + 4-Phospho-L-aspartate (R00480, EC 2.7.2.4). Catalysed by aspartate kinase: D1818_12700, D1818_23220; bifunctional aspartokinase / homoserine dehydrogenase 1: D1818_01365.
  4-Phospho-L-aspartate <=> L-Aspartate 4-semialdehyde. L-Aspartate 4-semialdehyde + Orthophosphate + NADP+ <=> 4-Phospho-L-aspartate + NADPH + H+ (R02291, EC 1.2.1.11). Catalysed by aspartate-semialdehyde dehydrogenase: D1818_15245.
  5-Carboxymethyl-2-hydroxymuconate <=> 5-Carboxy-2-oxohept-3-enedioate (R04379, EC 5.3.3.10). Catalysed by 5-carboxymethyl-2-hydroxymuconate isomerase: D1818_07570.
  D-Fructose 6-phosphate <=> D-Fructose 1,6-bisphosphate. ATP + D-Fructose 6-phosphate <=> ADP + D-Fructose 1,6-bisphosphate (R00756, EC 2.7.1.11). Catalysed by 6-phosphofructokinase 1: pfkA (D1818_22990), pfkA (D1818_25010).
  Oxaloacetate <=> Phosphoenolpyruvate. ATP + Oxaloacetate <=> ADP + Phosphoenolpyruvate + CO2 (R00341, EC 4.1.1.49). Catalysed by phosphoenolpyruvate carboxykinase (ATP): pckA (D1818_16240).
  (S)-Malate <=> Pyruvate + CO2. (S)-Malate + NADP+ <=> Pyruvate + CO2 + NADPH + H+ (R00216, EC 1.1.1.40). Catalysed by malate dehydrogenase (oxaloacetate-decarboxylating)(NADP+): D1818_11480.
  (Z)-But-2-ene-1,2,3-tricarboxylate <=> (2S,3R)-3-Hydroxybutane-1,2,3-tricarboxylate. (2S,3R)-3-Hydroxybutane-1,2,3-tricarboxylate <=> (Z)-But-2-ene-1,2,3-tricarboxylate + H2O (R04425, EC 4.2.1.99). Catalysed by aconitate hydratase 2 / 2-methylisocitrate dehydratase: D1818_22305; aconitate hydratase A / 2-methylisocitrate dehydratase: D1818_22310.
